Methane metabolism in Acidianus hospitalis (strain W1)
Subsystem of Path2Models BMID000000141911, a genome-scale metabolic model of Acidianus hospitalis (strain W1). It holds 23 reactions and 50 genes.
The model assigns no subsystems; reactions are grouped by the KEGG pathway of their KEGG reaction, so a group may be only a fragment of its pathway. Arrows are two-way because the pipeline did not curate directions.

1. D-fructose-1,6-bisphosphate D-glyceraldehyde-3-phosphate-lyase (glycerone-phosphate-forming) (MNXR2184_i), EC 4.1.2.13
   D-fructofuranose 1,6-bisphosphate(4-) <=> D-glyceraldehyde 3-phosphate + glycerone phosphate  (intracellular)
   Genes: fbp [Ahos_0791] or AHOS_RS05550 [Ahos_1076] or MetaCyc_GHY6_1112_MONOMER

2. D-Fructose-1,6-bisphosphate 1-phosphohydrolase (MNXR39683_i), EC 3.1.3.11
   H2O + D-fructofuranose 1,6-bisphosphate(4-) <=> beta-D-fructofuranose 6-phosphate(2-) + phosphate  (intracellular)
   Genes: fbp [Ahos_0791] or MetaCyc_GHY6_2279_MONOMER

3. D-arabino-hex-3-ulose-6-phosphate isomerase (MNXR36673_i), EC 5.3.1.27
   beta-D-fructofuranose 6-phosphate(2-) <=> D-arabino-hex-3-ulose 6-phosphate(2-)  (intracellular)
   Genes: hxlB [Ahos_0880] or MetaCyc_GHY6_913_MONOMER

4. D-arabino-hex-3-ulose-6-phosphate formaldehyde-lyase (D-ribulose-5-phosphate-forming) (MNXR5933_i), EC 4.1.2.-, 4.1.2.43
   D-ribulose 5-phosphate(2-) + formaldehyde <=> D-arabino-hex-3-ulose 6-phosphate(2-)  (intracellular)
   Genes: AHOS_RS03040 [Ahos_0599] or MetaCyc_GHY6_607_MONOMER

5. ATP:D-fructose-6-phosphate 1-phosphotransferase (MNXR39694_i), EC 2.7.1.11
   H(+) + D-fructofuranose 1,6-bisphosphate(4-) + ADP <=> ATP + beta-D-fructofuranose 6-phosphate(2-)  (intracellular)
   Genes: fbp [Ahos_0791]

6. Acetate:CoA ligase (AMP-forming) (MNXR453_i), EC 6.2.1.1
   diphosphate(3-) + AMP + acetyl-CoA(4-) <=> CoA + acetate + ATP  (intracellular)
   Genes: acs [Ahos_1005] or MetaCyc_GHY6_952_MONOMER or MetaCyc_GHY6_1040_MONOMER

7. phosphate:oxaloacetate carboxy-lyase (adding phosphate;phosphoenolpyruvate-forming) (MNXR4381_i), EC 4.1.1.31
   H(+) + oxaloacetate + phosphate <=> CO(2) + H2O + phosphoenolpyruvate  (intracellular)
   Genes: ppcA [Ahos_2286]

8. pyruvate:ferredoxin 2-oxidoreductase (CoA-acetylating) (MNXR56605_i), EC 1.2.7.-, 1.2.7.1
   H(+) + CO(2) + reduced ferredoxin + acetyl-CoA(4-) <=> CoA + oxidized ferredoxin + pyruvate  (intracellular)
   Genes: AHOS_RS10100 [Ahos_1949] or AHOS_RS10105 [Ahos_1950] or AHOS_RS10110 [Ahos_1951] or AHOS_RS10115 [Ahos_1952] or AHOS_RS00440 [Ahos_0087] or AHOS_RS02735 [Ahos_0541] or AHOS_RS05785 [Ahos_1122] or AHOS_RS08845 [Ahos_1700] or MetaCyc_GHY6_2011_MONOMER or MetaCyc_GHY6_2013_MONOMER or MetaCyc_GHY6_2014_MONOMER

9. ATP:pyruvate,water phosphotransferase (MNXR4414_i), EC 2.7.9.2
   H2O + pyruvate + ATP <=> 2 H(+) + AMP + phosphoenolpyruvate + phosphate  (intracellular)
   Genes: ppsA [Ahos_1358] or pyk [Ahos_2264] or MetaCyc_GHY6_1407_MONOMER

10. 2-phospho-D-glycerate hydro-lyase (phosphoenolpyruvate-forming) (MNXR1898_i), EC 4.2.1.11
   H2O + phosphoenolpyruvate <=> 2-phospho-D-glycerate  (intracellular)
   Genes: eno [Ahos_1331] or MetaCyc_GHY6_1379_MONOMER

11. 2-Phospho-D-glycerate 2,3-phosphomutase (MNXR4195_i), EC 5.4.2.1, 5.4.2.4
   3-phospho-D-glycerate <=> 2-phospho-D-glycerate  (intracellular)
   Genes: AHOS_RS03615 [Ahos_0709] or AHOS_RS11915 [Ahos_2305] or MetaCyc_GHY6_723_MONOMER or MetaCyc_GHY6_2376_MONOMER

12. ATP:(R)-glycerate 2-phosphotransferase (MNXR2757_i), EC 2.7.1.165, 2.7.1.31
   H(+) + 2-phospho-D-glycerate + ADP <=> D-glycerate + ATP  (intracellular)
   Genes: AHOS_RS02755 [Ahos_0545] or MetaCyc_GHY6_549_MONOMER

13. Formate:NAD+ oxidoreductase (MNXR2200_i), EC 1.2.1.2
   formate + NAD(+) <=> NADH(2-) + CO(2)  (intracellular)
   Genes: fdhF [Ahos_1717] or fdhF [Ahos_2012] or MetaCyc_GHY6_1780_MONOMER or MetaCyc_GHY6_2074_MONOMER

14. formate:NADP+ oxidoreductase (MNXR6148_i), EC 1.2.1.2, 1.2.1.43
   formate + NADP(+) <=> CO(2) + NADPH  (intracellular)
   Genes: fdhF [Ahos_1717] or fdhF [Ahos_2012] or MetaCyc_GHY6_1780_MONOMER or MetaCyc_GHY6_2074_MONOMER

15. (S)-malate:NAD+ oxidoreductase (MNXR3464_i), EC 1.1.1.299, 1.1.1.37, 1.1.1.38
   H(+) + NADH(2-) + oxaloacetate <=> NAD(+) + (S)-malate  (intracellular)
   Genes: AHOS_RS01615 [Ahos_0311]

16. 3-Phospho-D-glycerate:NAD+ 2-oxidoreductase (MNXR4184_i), EC 1.1.1.95
   H(+) + NADH(2-) + 3-phospho-hydroxypyruvate <=> 3-phospho-D-glycerate + NAD(+)  (intracellular)
   Genes: AHOS_RS06930 [Ahos_1339]

17. (R)-2-hydroxyacid:NAD+ oxidoreductase (MNXR4857_i), EC 1.1.1.-, 1.1.1.272, 1.1.1.337
   H(+) + NADH(2-) + 3-sulfonatopyruvate(2-) <=> (R)-3-sulfolactate + NAD(+)  (intracellular)
   Genes: AHOS_RS05365 [Ahos_1039]

18. Coenzyme B:coenzyme M:methanophenazine oxidoreductase (MNXR36055_i), EC 1.8.98.1
   methanophenazine + coenzyme M + Coenzyme B <=> CoM-S-S-CoB(4-) + dihydromethanophenazine  (intracellular)
   Genes: AHOS_RS08800 [Ahos_1691] or AHOS_RS08805 [Ahos_1692] or AHOS_RS08815 [Ahos_1694] or AHOS_RS08820 [Ahos_1695] or AHOS_RS08825 [Ahos_1696]

19. S-(hydroxymethyl)glutathione synthase (MNXR2064_i), EC 4.4.1.22
   formaldehyde + glutathione <=> S-(hydroxymethyl)glutathione(1-)  (intracellular)

20. 5,10-Methylenetetrahydrofolate:glycine hydroxymethyltransferase (MNXR2619_i), EC 2.1.2.1
   (6R)-5,10-methylenetetrahydrofolate + H2O + glycine <=> L-serine + (6S)-5,6,7,8-tetrahydrofolate  (intracellular)
   Genes: glyA [Ahos_1306] or gcvT [Ahos_1326] or MetaCyc_GHY6_1350_MONOMER

21. 5,10-methylenetetrahydromethanopterin:glycine hydroxymethyltransferase (MNXR18595_i), EC 2.1.2.-, 2.1.2.1
   H2O + glycine + 5,10-methylenetetrahydromethanopterin(3-) <=> L-serine + 5,6,7,8-tetrahydromethanopterin(3-)  (intracellular)
   Genes: glyA [Ahos_1306]

22. carbon monoxide dehydrogenase/acetyl-CoA synthase (CODH/ACS) (MNXR18594_i), EC 1.2.7.4, 1.2.99.2, 2.1.1.245, 2.3.1.-, 2.3.1.169
   H(+) + acetyl-CoA(4-) + 5,6,7,8-tetrahydromethanopterin(3-) <=> CoA + 5-methyl-5,6,7,8-tetrahydromethanopterin + carbon monoxide(1+)  (intracellular)
   Genes: cutC [Ahos_2224] or cutB [Ahos_2225]

23. L-Serine:glyoxylate aminotransferase (MNXR5465_i), EC 2.6.1.45
   L-serine + glyoxylate <=> glycine + 3-hydroxypyruvate  (intracellular)
   Genes: glyA [Ahos_1306]